One subsystem of Model Exported from COBRA Toolbox (hongzhonglu/yeast_GEM_multi_omics_analysis), a genome-scale metabolic model of Saccharomyces cerevisiae S288C: 30 reactions and 5 genes.

1. (1->3)-beta-D-glucan transport
   (1->3)-beta-D-glucan (s_0001) <=> (1->3)-beta-D-glucan (s_0002)  (cytoplasm)

2. choline transport
   choline (s_0511) <=> choline (s_0512)  (cytoplasm)
   Genes: HNM1 [YGL077C] or PNS1 [YOR161C]

3. ATP transport, cytoplasm-cell envelope
   ATP (s_0434) <=> ATP (s_2856)  (cytoplasm)

4. ADP transport, cytoplasm-cell envelope
   ADP (s_0394) <=> ADP (s_3324)  (cytoplasm)

5. H+ transport, cytoplasm-cell envelope
   H+ (s_0794) <=> H+ (s_0793)  (cytoplasm)

6. H2O transport, cytoplasm-cell envelope
   H2O (s_0803) <=> H2O (s_3449)  (cytoplasm)
   Genes: AQY2 [YLL052C] or YLL053C or AQY1 [YPR192W]

7. palmitate transport, cell envelope-cytoplasm
   palmitate (s_3463) <=> palmitate (s_1286)  (cytoplasm)

8. palmitoleate transport, cell envelope-cytoplasm
   palmitoleate (s_3451) <=> palmitoleate (s_1293)  (cytoplasm)

9. stearate transport, cell envelope-cytoplasm
   stearate (s_3464) <=> stearate (s_1449)  (cytoplasm)

10. oleate transport, cell envelope-cytoplasm
   oleate (s_3459) <=> oleate (s_1260)  (cytoplasm)

11. icosanoyl-CoA transport, cell envelope-cytoplasm
   icosanoyl-CoA (s_2861) <=> icosanoyl-CoA (s_2878)  (cytoplasm)

12. docosanoyl-CoA transport, cell envelope-cytoplasm
   docosanoyl-CoA (s_2863) <=> docosanoyl-CoA (s_2880)  (cytoplasm)

13. tetracosanoyl-CoA transport, cell envelope-cytoplasm
   tetracosanoyl-CoA (s_2865) <=> tetracosanoyl-CoA (s_1479)  (cytoplasm)

14. hexacosanoyl-CoA transport, cell envelope-cytoplasm
   hexacosanoyl-CoA (s_2867) <=> hexacosanoyl-CoA (s_0816)  (cytoplasm)

15. 1-phosphatidyl-1D-myo-inositol 4,5-bisphosphate (1-16:0, 2-16:1) transport, cell envelope-cytoplasm
   1-phosphatidyl-1D-myo-inositol 4,5-bisphosphate (1-16:0, 2-16:1) (s_3408) <=> 1-phosphatidyl-1D-myo-inositol 4,5-bisphosphate (1-16:0, 2-16:1) (s_3496)  (cytoplasm)

16. 1-phosphatidyl-1D-myo-inositol 4,5-bisphosphate (1-16:1, 2-16:1) transport, cell envelope-cytoplasm
   1-phosphatidyl-1D-myo-inositol 4,5-bisphosphate (1-16:1, 2-16:1) (s_3409) <=> 1-phosphatidyl-1D-myo-inositol 4,5-bisphosphate (1-16:1, 2-16:1) (s_3499)  (cytoplasm)

17. 1-phosphatidyl-1D-myo-inositol 4,5-bisphosphate (1-18:0, 2-16:1) transport, cell envelope-cytoplasm
   1-phosphatidyl-1D-myo-inositol 4,5-bisphosphate (1-18:0, 2-16:1) (s_3410) <=> 1-phosphatidyl-1D-myo-inositol 4,5-bisphosphate (1-18:0, 2-16:1) (s_3501)  (cytoplasm)

18. 1-phosphatidyl-1D-myo-inositol 4,5-bisphosphate (1-18:1, 2-16:1) transport, cell envelope-cytoplasm
   1-phosphatidyl-1D-myo-inositol 4,5-bisphosphate (1-18:1, 2-16:1) (s_3411) <=> 1-phosphatidyl-1D-myo-inositol 4,5-bisphosphate (1-18:1, 2-16:1) (s_3503)  (cytoplasm)

19. 1-phosphatidyl-1D-myo-inositol 4,5-bisphosphate (1-16:0, 2-18:1) transport, cell envelope-cytoplasm
   1-phosphatidyl-1D-myo-inositol 4,5-bisphosphate (1-16:0, 2-18:1) (s_3412) <=> 1-phosphatidyl-1D-myo-inositol 4,5-bisphosphate (1-16:0, 2-18:1) (s_3505)  (cytoplasm)

20. 1-phosphatidyl-1D-myo-inositol 4,5-bisphosphate (1-16:1, 2-18:1) transport, cell envelope-cytoplasm
   1-phosphatidyl-1D-myo-inositol 4,5-bisphosphate (1-16:1, 2-18:1) (s_3413) <=> 1-phosphatidyl-1D-myo-inositol 4,5-bisphosphate (1-16:1, 2-18:1) (s_3507)  (cytoplasm)

21. 1-phosphatidyl-1D-myo-inositol 4,5-bisphosphate (1-18:0, 2-18:1) transport, cell envelope-cytoplasm
   1-phosphatidyl-1D-myo-inositol 4,5-bisphosphate (1-18:0, 2-18:1) (s_3414) <=> 1-phosphatidyl-1D-myo-inositol 4,5-bisphosphate (1-18:0, 2-18:1) (s_3509)  (cytoplasm)

22. 1-phosphatidyl-1D-myo-inositol 4,5-bisphosphate (1-18:1, 2-18:1) transport, cell envelope-cytoplasm
   1-phosphatidyl-1D-myo-inositol 4,5-bisphosphate (1-18:1, 2-18:1) (s_3415) <=> 1-phosphatidyl-1D-myo-inositol 4,5-bisphosphate (1-18:1, 2-18:1) (s_3511)  (cytoplasm)

23. 1-phosphatidyl-1D-myo-inositol 4-phosphate (1-16:0, 2-16:1) transport, cell envelope-cytoplasm
   1-phosphatidyl-1D-myo-inositol 4-phosphate (1-16:0, 2-16:1) (s_3325) <=> 1-phosphatidyl-1D-myo-inositol 4-phosphate (1-16:0, 2-16:1) (s_3576)  (cytoplasm)

24. 1-phosphatidyl-1D-myo-inositol 4-phosphate (1-16:1, 2-16:1) transport, cell envelope-cytoplasm
   1-phosphatidyl-1D-myo-inositol 4-phosphate (1-16:1, 2-16:1) (s_3327) <=> 1-phosphatidyl-1D-myo-inositol 4-phosphate (1-16:1, 2-16:1) (s_3577)  (cytoplasm)

25. 1-phosphatidyl-1D-myo-inositol 4-phosphate (1-18:0, 2-16:1) transport, cell envelope-cytoplasm
   1-phosphatidyl-1D-myo-inositol 4-phosphate (1-18:0, 2-16:1) (s_3329) <=> 1-phosphatidyl-1D-myo-inositol 4-phosphate (1-18:0, 2-16:1) (s_3578)  (cytoplasm)

26. 1-phosphatidyl-1D-myo-inositol 4-phosphate (1-18:1, 2-16:1) transport, cell envelope-cytoplasm
   1-phosphatidyl-1D-myo-inositol 4-phosphate (1-18:1, 2-16:1) (s_3331) <=> 1-phosphatidyl-1D-myo-inositol 4-phosphate (1-18:1, 2-16:1) (s_3579)  (cytoplasm)

27. 1-phosphatidyl-1D-myo-inositol 4-phosphate (1-16:0, 2-18:1) transport, cell envelope-cytoplasm
   1-phosphatidyl-1D-myo-inositol 4-phosphate (1-16:0, 2-18:1) (s_3333) <=> 1-phosphatidyl-1D-myo-inositol 4-phosphate (1-16:0, 2-18:1) (s_3580)  (cytoplasm)

28. 1-phosphatidyl-1D-myo-inositol 4-phosphate (1-16:1, 2-18:1) transport, cell envelope-cytoplasm
   1-phosphatidyl-1D-myo-inositol 4-phosphate (1-16:1, 2-18:1) (s_3335) <=> 1-phosphatidyl-1D-myo-inositol 4-phosphate (1-16:1, 2-18:1) (s_3581)  (cytoplasm)

29. 1-phosphatidyl-1D-myo-inositol 4-phosphate (1-18:0, 2-18:1) transport, cell envelope-cytoplasm
   1-phosphatidyl-1D-myo-inositol 4-phosphate (1-18:0, 2-18:1) (s_3337) <=> 1-phosphatidyl-1D-myo-inositol 4-phosphate (1-18:0, 2-18:1) (s_3582)  (cytoplasm)

30. 1-phosphatidyl-1D-myo-inositol 4-phosphate (1-18:1, 2-18:1) transport, cell envelope-cytoplasm
   1-phosphatidyl-1D-myo-inositol 4-phosphate (1-18:1, 2-18:1) (s_3339) <=> 1-phosphatidyl-1D-myo-inositol 4-phosphate (1-18:1, 2-18:1) (s_3583)  (cytoplasm)

Subsystem: Transport [c, ce]